1407463.3 (emmamglass/PATHGENN): Taurine and hypotaurine metabolism
Organism: Helicobacter pylori BM012S
3 reactions and 6 genes.
The model file names no subsystems; reactions are grouped by the subsystem or pathway that their identifiers have in BiGG, VMH, KEGG or MetaCyc, so a group may be only a fragment of its pathway.
The model names genes by KEGG entries, such as hpyd:HPOKI128_04335. These are probably homologs, not this organism's own genes.

reaction | equation | compartment | EC | gene rule | PMID
rxn34299_c: Acetate Kinase (Ec:2.7.2.1) | Acetate + ATP <=> Acetylphosphate + ADP | cytosol | 2.7.2.1, 2.7.2.15 | hpyd:HPOKI128_04335 or hpyo:HPOK113_0910 or heb:U063_0773 | -
rxn34298_c: Acetyl-Coa:Phosphate Acetyltransferase | Phosphate + Acetyl-CoA <=> CoA + Acetylphosphate | cytosol | 2.3.1.8 | heb:U063_0771 or heb:U063_0770 | -
rxn06025_c: (5-L-Glutamyl)-Peptide:Taurine 5-Glutamyltransferase | Taurine + (5-L-Glutamyl)-peptide <=> 5-Glutamyl-taurine + Peptide | cytosol | 2.3.2.2 | heb:U063_1434 | -